A KEGG organism pathway
Organism: Candidatus Accumulibacter cognatus (Prokaryotes > Bacteria > Betaproteobacteria > Accumulibacter)
Derived from the reference map by orthology, which does not show that the pathway is active here.
Only part of this genome's gene assignments is listed here.

Reactions:
  Nitrogen => Ammonia. 16 ATP + Nitrogen + 8 Reduced ferredoxin + 8 H+ + 16 H2O <=> 16 Orthophosphate + 16 ADP + 8 Oxidized ferredoxin + 2 Ammonia + Hydrogen (R05185, EC 1.18.6.1). Catalysed by nitrogenase molybdenum-iron protein alpha chain: nifD (HWD57_07940); nitrogenase iron protein NifH: nifH (HWD57_07945).
  Nitrite => Ammonia. Ammonia + 3 NAD+ + 2 H2O <=> Nitrite + 3 NADH + 3 H+ (R00787, EC 1.7.1.4). Catalysed by nitrite reductase [NAD(P)H] small subunit: nirD (HWD57_03770).

The pathway described above: Nitrogen cycle - Candidatus Accumulibacter cognatus
KEGG pathway acog01310
Class: Pathway map

This map is essentially the same as map00910 Nitrogen metabolism, but an emphasis here is how chemical compounds are transformed as a biogeochemical cycle and how different microorganisms are involved in specific transformation processes represented by KEGG module M numbers. They include: nitrogen fixation of converting atmospheric nitrogen to ammonia by diazotrophs, such as Rhizobium and Klebsiella, nitrification or oxidation of ammonia to nitrite and nitrate by denitrifying bacteria, such as Nitrosospira, denitrification or reduction of nitrate ultimately to molecular nitrogen by denitrifying bacteria, such as Pseudomonas, dissimilatory nitrate reduction from nitrate to ammonia by many bacteria including Enterobacteria, and annamox or anaerobic ammonium oxidation for conversion of nitrite and ammonium ion directly to molecular nitrogen by certain Planctomycetota. In the nitrogen cycle, eukaryotes are involved only in the energy-consuming assimilatory nitrate reduction. More details of organism groups responsible for each transformation step can be viewed from Taxonomy mapping.

Modules complete in this genome:
  Assimilatory nitrate reduction, nitrate => ammonia (M00531)
